One subsystem of Generated by homology with MetaCyc database (JunGeng/Microbiota-D3), a genome-scale metabolic model of Anaerobutyricum hallii DSM 3353: 3 reactions and 3 genes.

- carbamoyl phosphate + L-ornithine ⇌ L-citrulline + H+ + phosphate in the system. L-ornithine carbamoyltransferase;ornithine carbamoyltransferase, catabolic (EC 2.1.3.3), encoded by argF.
- ATP + L-aspartate + L-citrulline → AMP + L-arginino-succinate + diphosphate + H+ in the system. arginosuccinate synthetase;argininosuccinate synthase (EC 6.3.4.5), encoded by KDJ91_RS06025.
- L-arginino-succinate ⇌ L-arginine + fumarate in the system. argininosuccinate lyase;argininosuccinase (EC 4.3.2.1), encoded by argH.

Subsystem: urea cycle